Transport, Outer Membrane in an organism or community that the file does not name
Subsystem of SRR9274948.asm1 (Gibbons-Lab/2021_microbiome_course_data), a genome-scale metabolic model of an organism or community that the file does not name. It holds 18 reactions.
The model file names no subsystems; reactions are grouped by the subsystem or pathway that their identifiers have in BiGG, VMH, KEGG or MetaCyc, so a group may be only a fragment of its pathway.

1. 2 5 diketo D gluconate transport via diffusion  extracellular to periplasm
   2,5-diketo-D-gluconate [extracellular space] <=> 2,5-diketo-D-gluconate [periplasm]

2. Ketogluconate transport via diffusion  extracellular to periplasm
   2-Dehydro-D-gluconate [extracellular space] <=> 2-Dehydro-D-gluconate [periplasm]

3. 3OXOADPt LPAREN ex RPAREN
   3-Oxoadipate [extracellular space] <=> 3-Oxoadipate [periplasm]

4. 4-Hydroxybenzoate transport (extracellular)
   4-Hydroxybenzoate [extracellular space] <=> 4-Hydroxybenzoate [periplasm]

5. Benzyl alcohol transport via diffusion (extraorganism to periplasm)
   Benzyl alcohol [periplasm] <=> Benzyl alcohol [extracellular space]

6. Co transport via diffusion (extracellular to periplasm)
   Carbon monoxide [extracellular space] <=> Carbon monoxide [periplasm]
   Genes: none (spontaneous)

7. Creatine transport via diffusion  extracellular to periplasm
   Creatine cytosol [extracellular space] <=> Creatine cytosol [periplasm]

8. Creatinine transport via diffusion  extracellular to periplasm
   Creatinine [extracellular space] <=> Creatinine [periplasm]

9. Ferric-dicitrate transport via ton system (extracellular)
   Fe(III)dicitrate [extracellular space] + H+ [periplasm] => Fe(III)dicitrate [periplasm] + H+ [cytosol]

10. Fe-enterobactin transport via ton system (extracellular)
   Fe-enterobactin [extracellular space] + H+ [periplasm] => Fe-enterobactin [periplasm] + H+ [cytosol]

11. Glutarate transport via diffusion  extracellular to periplasm
   Glutarate [extracellular space] <=> Glutarate [periplasm]

12. Bicarbonate transport via diffusion (extracellular to periplasm)
   Bicarbonate [extracellular space] <=> Bicarbonate [periplasm]

13. Indole 3 acetate transport  exterior
   Indole 3 acetate [periplasm] <=> Indole 3 acetate [extracellular space]

14. Maltohexaose transport via diffusion (extracellular to periplasm) irreversible
   Maltohexaose [extracellular space] => Maltohexaose [periplasm]

15. MaltoseMaltotriose transport via diffusion (extracellular to periplasm) irreversible
   Maltose [extracellular space] => Maltose [periplasm]

16. R 3 Hydroxy acid transport diffusion C142  extracellularperiplasm
   3 hydroxy 5Z 8Z tetradecedienic acid [periplasm] <=> 3 hydroxy 5Z 8Z tetradecedienic acid [extracellular space]

17. Salmochelin S4 Fe III transport via ton system extracellular
   H+ [periplasm] + Salmochelin-S4-Fe-III [extracellular space] => H+ [cytosol] + Salmochelin-S4-Fe-III [periplasm]

18. Trinitrotoluene transport via diffusion  extracellular to periplasm  irreversible
   2 4 6 Trinitrotoluene [extracellular space] => 2 4 6 Trinitrotoluene [periplasm]